Diaphorobacter-nitroreducens (paromita98/RECONSTRUCTION-OF-GENOME-SCALE-METABOLIC-MODEL): xanthohumol biosynthesis
Organism: Diaphorobacter nitroreducens
6 reactions and 3 genes.

- ATP + CoA + 4-Coumarate -> PPi + H+ + AMP + 4-Coumaroyl-CoA in the cytosol. 4-Coumarate:CoA ligase (AMP-forming) (EC 6.2.1.12), no gene assigned. KEGG R01616; MetaNetX MNXR94998.
- ATP + CoA + Caffeate -> PPi + H+ + AMP + Caffeoyl-CoA in the cytosol. Caffeate:CoA ligase (AMP-forming) (EC 6.2.1.12), no gene assigned. KEGG R01943; MetaNetX MNXR96446.
- ATP + CoA + Ferulate -> PPi + H+ + AMP + Feruloyl-CoA in the cytosol. Ferulate:CoA ligase (AMP-forming) (EC 6.2.1.34), encoded by NZ_CP016278_1_2143657_2142227 or NZ_CP016278_1_2519788_2518409 or NZ_CP016278_1_3089015_3087606. KEGG R02194; MetaNetX MNXR99582.
- ATP + CoA + Sinapate -> PPi + H+ + AMP + Sinapoyl-CoA in the cytosol. Sinapate:CoA ligase (AMP-forming) (EC 6.2.1.12), no gene assigned. KEGG R02221; MetaNetX MNXR107386.
- ATP + CoA + (E)-Cinnamate -> PPi + H+ + AMP + Cinnamoyl-CoA in the cytosol. trans-Cinnamate:CoA ligase (AMP-forming) (EC 6.2.1.12), no gene assigned. KEGG R02255; MetaNetX MNXR107411.
- ATP + CoA + 5-Hydroxyferulate -> PPi + AMP + 5-Hydroxyferuloyl-CoA in the cytosol. 4-coumarate:CoA ligase (AMP-forming) (EC 6.2.1.12), no gene assigned. KEGG R06583; MetaNetX MNXR110369.

Genes: NZ_CP016278_1_2143657_2142227, NZ_CP016278_1_2519788_2518409, NZ_CP016278_1_3089015_3087606